AGORA2 Helicobacter pylori Hp P 41: CoA synthesis
Organism: Helicobacter pylori Hp P 41
11 reactions and 10 genes.
Reactions are grouped by the subsystem they have in other AGORA2 strains.

reaction | equation | compartment | EC | gene rule | PMID
acyl-carrier protein synthase | apoprotein + CoA => acyl carrier protein + H+ + adenosine 3,5-bismonophosphate(4-) | cytoplasm | 2.7.8.7 | AYS13_RS04045 | -
3-methyl-2-oxobutanoate hydroxymethyltransferase | 3-methyl-2-oxobutanoate + H2O + 5,10-Methylenetetrahydrofolate => 2-Dehydropantoate + 5,6,7,8-Tetrahydrofolate | cytoplasm | 2.1.2.11 | 992088.3.535.peg | -
2 dehydropantoate 2 reductase | 2-Dehydropantoate + H+ + NADPH <=> NADP+ + (R)-Pantoate | cytoplasm | 1.1.1.169 | WP_001207728.1 or AYS13_RS02335 | -
pantothenate synthase | beta-alanine + ATP + (R)-Pantoate => AMP + H+ + (R)-Pantothenate + Diphosphate | cytoplasm | 6.3.2.1 | 992088.3.90.peg | -
Pantothenate Kinase | ATP + (R)-Pantothenate => D-4-Phosphopantothenate + ADP + H+ | cytoplasm | 2.7.1.33 | 992088.3.1088_9.peg | -
Phosphopantothenate-Cysteine Ligase | D-4-Phosphopantothenate + ATP + L-cysteine => N-((R)-4-Phosphopantothenoyl)-L-cysteine + AMP + H+ + Diphosphate | cytoplasm | 6.3.2.-, 6.3.2.5 | AYS13_RS05100 | -
Phosphopantothenoylcysteine Decarboxylase | N-((R)-4-Phosphopantothenoyl)-L-cysteine + H+ => CO2 + Pantetheine 4-phosphate | cytoplasm | 4.1.1.36 | 992088.3.1067.peg | -
Phosphopantetheine Adenylyltransferase (Ec 2.7.7.3) | ATP + H+ + Pantetheine 4-phosphate => Dephospho-CoA + Diphosphate | cytoplasm | - | 992088.3.1626_15.peg | -
Dephospho Coenzyme A Kinase | ATP + Dephospho-CoA => ADP + CoA + H+ | cytoplasm | 2.7.1.24 | 992088.3.863_12.peg | -
ATP:Pantothenate 4-Phosphotransferase | ATP + pantetheine <=> ADP + H+ + Pantetheine 4-phosphate | cytoplasm | 2.7.1.33 | 992088.3.1088_9.peg | -
(R)-4-Phosphopantothenate:L-Cysteine Ligase Ec:6.3.2.5 | D-4-Phosphopantothenate + CTP + L-cysteine => N-((R)-4-Phosphopantothenoyl)-L-cysteine + CMP + H+ + Diphosphate | cytoplasm | 6.3.2.5 | 992088.3.1067.peg | -

Genes: AYS13_RS04045, 992088.3.863_12.peg, WP_001207728.1, AYS13_RS02335, 992088.3.535.peg, 992088.3.90.peg, 992088.3.1088_9.peg, 992088.3.1067.peg, AYS13_RS05100, 992088.3.1626_15.peg